GCF_964240515.1 (pascalaldo/bigg_models_data): Glycerophospholipid metabolism
Organism: an organism or community that the file does not name
11 reactions and 9 genes.
The model file names no subsystems; reactions are grouped by the subsystem or pathway that their identifiers have in BiGG, VMH, KEGG or MetaCyc, so a group may be only a fragment of its pathway.

- 2 Phosphatidylglycerol (dihexadecanoyl, n-C16:0) ⇌ Cardiolipin (tetrahexadecanoyl, n-C16:0) + Glycerol in the cytosol. Cardiolipin synthase (n-C16:0), encoded by CLOINNGCF_964240515_08880.
- CDP-1,2-dihexadecanoylglycerol + Phosphatidylglycerol (dihexadecanoyl, n-C16:0) ⇌ Cardiolipin (tetrahexadecanoyl, n-C16:0) + CMP + H+ in the cytosol. CLS, no gene assigned.
- 1,2-Diacyl-sn-glycerol (dihexadecanoyl, n-C16:0) + ATP → ADP + H+ + 1,2-dihexadecanoyl-sn-glycerol 3-phosphate in the cytosol. Diacylglycerol kinase (n-C16:0) (EC 2.7.1.107), encoded by CLOINNGCF_964240515_00060.
- CTP + H+ + 1,2-dihexadecanoyl-sn-glycerol 3-phosphate → CDP-1,2-dihexadecanoylglycerol + Diphosphate in the cytosol. CDP-diacylglycerol synthetase (n-C16:0) (EC 2.7.7.41), encoded by CLOINNGCF_964240515_00820 or CLOINNGCF_964240515_18455.
- CDP-1,2-dihexadecanoylglycerol + Glycerol 3-phosphate → CMP + H+ + Phosphatidylglycerophosphate (dihexadecanoyl, n-C16:0) in the cytosol. Phosphatidylglycerol synthase (n-C16:0) (EC 2.7.8.5), encoded by CLOINNGCF_964240515_09875.
- Dihydroxyacetone phosphate + H+ + NADH ⇌ Glycerol 3-phosphate + NAD+ in the cytosol. Glycerol 3 phosphate dehydrogenase  NAD (EC 1.1.1.8, 1.1.1.94), encoded by CLOINNGCF_964240515_00205 or CLOINNGCF_964240515_19620 or CLOINNGCF_964240515_20450.
- H2O + Phosphatidylglycerophosphate (dihexadecanoyl, n-C16:0) → Phosphatidylglycerol (dihexadecanoyl, n-C16:0) + Phosphate in the periplasm. Phosphatidylglycerol phosphate phosphatase (periplasm, n-C16:0) (EC 3.1.3.27), no gene assigned.
- 2 Phosphatidylglycerol (dihexadecanoyl, n-C16:0) ⇌ Cardiolipin (tetrahexadecanoyl, n-C16:0) + Glycerol in the periplasm. Cardiolipin synthase (periplasmic, n-C16:0), no gene assigned.
- Cardiolipin (tetrahexadecanoyl, n-C16:0) + H2O → H+ + 1,2-dihexadecanoyl-sn-glycerol 3-phosphate + Phosphatidylglycerol (dihexadecanoyl, n-C16:0) in the periplasm. Cardiolipin hydrolase (periplasm, n-C16:0), no gene assigned.
- H2O + 1,2-dihexadecanoyl-sn-glycerol 3-phosphate → 1,2-Diacyl-sn-glycerol (dihexadecanoyl, n-C16:0) + Phosphate in the periplasm. Phosphatidate phosphatase (periplasmic, n-C16:0) (EC 3.1.3.4), no gene assigned.
- 5 H+ + 3 NADH + Sulfite → 3 H2O + Hydrogen sulfide + 3 NAD+ in the cytosol. Sulfite reductase, encoded by CLOINNGCF_964240515_15270.

Genes: CLOINNGCF_964240515_08880, CLOINNGCF_964240515_00060, CLOINNGCF_964240515_00820, CLOINNGCF_964240515_18455, CLOINNGCF_964240515_00205, CLOINNGCF_964240515_19620, CLOINNGCF_964240515_20450, CLOINNGCF_964240515_09875, CLOINNGCF_964240515_15270